One subsystem of NFructModel (HelgeMonsson/MasterThesis), a genome-scale metabolic model of Escherichia coli str. K-12 substr. MG1655: 52 reactions and 103 genes.
The model file names no subsystems; reactions are grouped by the subsystem or pathway that their identifiers have in BiGG, VMH, KEGG or MetaCyc, so a group may be only a fragment of its pathway.

1. ATP synthase (four protons for one ATP) (periplasm), EC 3.6.3.14
   ADP [cytosol] + 4 H+ [periplasm] + Phosphate [cytosol] <-> ATP [cytosol] + H2O [cytosol] + 3 H+ [cytosol]
   Genes: (atpI and atpC and atpG and atpH and atpA and atpD and atpB and atpF and atpE) or (atpC and atpG and atpH and atpA and atpD and atpB and atpF and atpE)

2. Gamma-butyrobetainyl-CoA: carnitine CoA transferase, EC 2.8.3.21
   Gamma-butyrobetainyl-CoA + L-Carnitine <-> L-Carnitinyl-CoA + Gamma-butyrobetaine  (cytosol)
   Genes: caiB

3. Carnitine-CoA racemase, EC 5.1.1
   L-Carnitinyl-CoA <-> D-carnitinyl-CoA  (cytosol)
   Genes: caiD

4. Crotonobetainyl-CoA: carnitine CoA transferase, EC 2.8.3.21
   L-Carnitine + Crotonobetainyl-CoA <-> L-Carnitinyl-CoA + Crotonobetaine  (cytosol)
   Genes: caiB

5. Carnityl-CoA dehydratse, EC 4.2.1.149
   L-Carnitinyl-CoA <-> Crotonobetainyl-CoA + H2O  (cytosol)
   Genes: caiD

6. Crotonobetaine-CoA Ligase
   ATP + CoA + Crotonobetaine -> ADP + Crotonobetainyl-CoA + Phosphate  (cytosol)
   Genes: caiC

7. Carnitine-CoA Ligase
   ATP + CoA + L-Carnitine -> ADP + L-Carnitinyl-CoA + Phosphate  (cytosol)
   Genes: caiC

8. D-Carnitine-CoA Ligase
   ATP + CoA + D-Carnitine -> ADP + D-carnitinyl-CoA + Phosphate  (cytosol)
   Genes: caiC

9. Cytochrome oxidase bd (ubiquinol-8: 2 protons) (periplasm)
   2 H+ [cytosol] + 0.5 O2 [cytosol] + Ubiquinol-8 [cytosol] -> H2O [cytosol] + 2 H+ [periplasm] + Ubiquinone-8 [cytosol]
   Genes: (appC and appB) or (cydB and cydA and cydX)

10. Cytochrome oxidase bo3 (ubiquinol-8: 4 protons) (periplasm)
   4 H+ [cytosol] + 0.5 O2 [cytosol] + Ubiquinol-8 [cytosol] -> H2O [cytosol] + 4 H+ [periplasm] + Ubiquinone-8 [cytosol]
   Genes: cyoA and cyoB and cyoD and cyoC

11. Formate dehydrogenase (quinone-8) (periplasm)
   Formate [periplasm] + 2 H+ [cytosol] + Ubiquinone-8 [cytosol] -> CO2 [periplasm] + H+ [periplasm] + Ubiquinol-8 [cytosol]
   Genes: (fdoH and fdoG and fdoI) or (fdnG and fdnI and fdnH)

12. Glycerol-3-phosphate dehydrogenase (ubiquinone-8)
   Glycerol 3-phosphate + Ubiquinone-8 -> Dihydroxyacetone phosphate + Ubiquinol-8  (cytosol)
   Genes: (glpC and glpB and glpA) or glpD

13. Glucose dehydrogenase (ubiquinone-8 as acceptor) (periplasm)
   D-Glucose [periplasm] + H2O [periplasm] + Ubiquinone-8 [cytosol] -> D-Gluconate [periplasm] + H+ [periplasm] + Ubiquinol-8 [cytosol]
   Genes: gcd or yliI

14. Hydrogenase (ubiquinone-8: 2 protons) (periplasm)
   Hydrogen [cytosol] + 2 H+ [cytosol] + Ubiquinone-8 [cytosol] -> 2 H+ [periplasm] + Ubiquinol-8 [cytosol]
   Genes: (hyaB and hyaC and hyaA) or (hybC and hybO and hybA and hybB) or (hycD and hycC and hycB and hycF and hycE and hycG)

15. D-lactate dehydrogenase
   D-Lactate + Ubiquinone-8 -> Pyruvate + Ubiquinol-8  (cytosol)
   Genes: dld

16. Pyruvate oxidase
   H2O + Pyruvate + Ubiquinone-8 -> Acetate + CO2 + Ubiquinol-8  (cytosol)
   Genes: poxB

17. L-Lactate dehydrogenase (ubiquinone), EC 1.1.2.3
   L-Lactate + Ubiquinone-8 -> Pyruvate + Ubiquinol-8  (cytosol)
   Genes: (ykgG and ykgE and ykgF) or lldD

18. NADH dehydrogenase (ubiquinone-8 & 3 protons) (periplasm), EC 1.6.5.3
   4 H+ [cytosol] + NADH [cytosol] + Ubiquinone-8 [cytosol] -> 3 H+ [periplasm] + NAD+ [cytosol] + Ubiquinol-8 [cytosol]
   Genes: nuoK and nuoM and nuoF and nuoH and nuoL and nuoA and nuoN and nuoB and nuoG and nuoI and nuoC and nuoJ and nuoE

19. NADH dehydrogenase (ubiquinone-8 )
   H+ + NADH + Ubiquinone-8 -> NAD+ + Ubiquinol-8  (cytosol)
   Genes: ndh or kefF or yieF or wrbA

20. NADPH Quinone Reductase (Ubiquinone-8)
   H+ + NADPH + Ubiquinone-8 -> NADP+ + Ubiquinol-8  (cytosol)
   Genes: mdaB

21. NAD transhydrogenase, EC 1.6.1.1, 1.6.1.2, 1.6.1.3
   NAD+ + NADPH -> NADH + NADP+  (cytosol)
   Genes: sthA

22. Nitrate reductase (Ubiquinol-8) (periplasm)
   2 H+ [cytosol] + Nitrate [cytosol] + Ubiquinol-8 [cytosol] -> H2O [cytosol] + 2 H+ [periplasm] + Nitrite [cytosol] + Ubiquinone-8 [cytosol]
   Genes: (narY and narZ and narW and narV) or (narG and narI and narJ and narH)

23. Nitrite Reductase (NADH), EC 1.7.1.15, 1.7.1.4
   5 H+ + 3 NADH + Nitrite -> 2 H2O + 3 NAD+ + Ammonium  (cytosol)
   Genes: nirD and nirB

24. Polyphosphate kinase
   ATP + Phosphate -> ADP + Diphosphate  (cytosol)
   Genes: ppk

25. Polyphosphate kinase
   ATP + Diphosphate -> ADP + Inorganic triphosphate  (cytosol)
   Genes: ppk

26. Quinol monooxygenase (Ubiquinol-8)
   2 O2 + Ubiquinol-8 -> 2 H+ + 2 Superoxide anion + Ubiquinone-8  (cytosol)
   Genes: ygiN

27. Succinate dehydrogenase (irreversible)
   Ubiquinone-8 + Succinate -> Fumarate + Ubiquinol-8  (cytosol)
   Genes: sdhC and sdhD and sdhA and sdhB

28. NAD(P) transhydrogenase (periplasm), EC 1.6.1.1
   2 H+ [periplasm] + NADH [cytosol] + NADP+ [cytosol] -> 2 H+ [cytosol] + NAD+ [cytosol] + NADPH [cytosol]
   Genes: pntB and pntA

29. Thioredoxin reductase (NADPH), EC 1.6.4.5, 1.8.1.9
   H+ + NADPH + Oxidized thioredoxin -> NADP+ + Reduced thioredoxin  (cytosol)
   Genes: (trxB and trxA) or (trxC and trxB)

30. Cytochrome oxidase bd (menaquinol-8: 2 protons) (periplasm)
   2 H+ [cytosol] + Menaquinol 8 [cytosol] + 0.5 O2 [cytosol] -> H2O [cytosol] + 2 H+ [periplasm] + Menaquinone 8 [cytosol]
   Genes: appC and appB

31. Formate Dehydrogenase (menaquinone-8) (periplasm)
   Formate [periplasm] + 2 H+ [cytosol] + Menaquinone 8 [cytosol] -> CO2 [periplasm] + H+ [periplasm] + Menaquinol 8 [cytosol]
   Genes: (fdnG and fdnI and fdnH) or (fdoH and fdoG and fdoI)

32. Dimethyl sulfoxide reductase (Menaquinol 8)
   Dimethyl sulfoxide + Menaquinol 8 -> Dimethyl sulfide + H2O + Menaquinone 8  (cytosol)
   Genes: (ynfG and ynfH and ynfF and ynfE) or (dmsB and dmsC and dmsA)

33. Glycerol-3-phosphate dehydrogenase (menaquinone-8)
   Glycerol 3-phosphate + Menaquinone 8 -> Dihydroxyacetone phosphate + Menaquinol 8  (cytosol)
   Genes: glpC and glpB and glpA

34. Dimethyl sulfoxide reductase (Menaquinol 8) (periplasm)
   Dimethyl sulfoxide [periplasm] + Menaquinol 8 [cytosol] -> Dimethyl sulfide [periplasm] + H2O [periplasm] + Menaquinone 8 [cytosol]
   Genes: torZ and torY

35. Hydrogenase (menaquinone8: 2 protons) (periplasm)
   Hydrogen [cytosol] + 2 H+ [cytosol] + Menaquinone 8 [cytosol] -> 2 H+ [periplasm] + Menaquinol 8 [cytosol]
   Genes: (hyaB and hyaC and hyaA) or (hybC and hybO and hybA and hybB)

36. Nitrate reductase (Menaquinol-8) (periplasm)
   2 H+ [cytosol] + Menaquinol 8 [cytosol] + Nitrate [cytosol] -> H2O [cytosol] + 2 H+ [periplasm] + Menaquinone 8 [cytosol] + Nitrite [cytosol]
   Genes: (narY and narZ and narW and narV) or (narG and narI and narJ and narH)

37. L-Lactate dehydrogenase (menaquinone), EC 1.1.2.3
   L-Lactate + Menaquinone 8 -> Menaquinol 8 + Pyruvate  (cytosol)
   Genes: (ykgE and ykgG and ykgF) or lldD

38. Quinol monooxygenase (menaquinol 8)
   Menaquinol 8 + 2 O2 -> 2 H+ + Menaquinone 8 + 2 Superoxide anion  (cytosol)
   Genes: ygiN

39. NADH dehydrogenase (menaquinone-8 & 0 protons)
   H+ + Menaquinone 8 + NADH -> Menaquinol 8 + NAD+  (cytosol)
   Genes: ndh or yieF or kefF or wrbA

40. Trimethylamine N-oxide reductase (menaquinol 8)
   H+ + Menaquinol 8 + Trimethylamine N-oxide -> H2O + Menaquinone 8 + Trimethylamine  (cytosol)
   Genes: (dmsB and dmsC and dmsA) or (ynfG and ynfH and ynfF and ynfE)

41. NADH dehydrogenase (menaquinone-8 & 3 protons) (periplasm), EC 1.6.5.3
   4 H+ [cytosol] + Menaquinone 8 [cytosol] + NADH [cytosol] -> 3 H+ [periplasm] + Menaquinol 8 [cytosol] + NAD+ [cytosol]
   Genes: nuoK and nuoM and nuoF and nuoH and nuoL and nuoA and nuoN and nuoB and nuoG and nuoI and nuoC and nuoJ and nuoE

42. Trimethylamine N-oxide reductase (menaquinol 8) (periplasm)
   H+ [periplasm] + Menaquinol 8 [cytosol] + Trimethylamine N-oxide [periplasm] -> H2O [periplasm] + Menaquinone 8 [cytosol] + Trimethylamine [periplasm]
   Genes: (torA and torC) or (torZ and torY)

43. NADPH Quinone Reductase (Menaquinone-8)
   H+ + Menaquinone 8 + NADPH -> Menaquinol 8 + NADP+  (cytosol)
   Genes: mdaB

44. Dimethyl sulfoxide reductase (Demethylmenaquinol 8)
   2-Demethylmenaquinol 8 + Dimethyl sulfoxide -> 2-Demethylmenaquinone 8 + Dimethyl sulfide + H2O  (cytosol)
   Genes: dmsB and dmsC and dmsA

45. Glycerol-3-phosphate dehydrogenase (demethylmenaquinone-8), EC 1.1.99.5
   2-Demethylmenaquinone 8 + Glycerol 3-phosphate -> 2-Demethylmenaquinol 8 + Dihydroxyacetone phosphate  (cytosol)
   Genes: glpC and glpB and glpA

46. Dimethyl sulfoxide reductase (Demethylmenaquinol 8) (periplasm)
   2-Demethylmenaquinol 8 [cytosol] + Dimethyl sulfoxide [periplasm] -> 2-Demethylmenaquinone 8 [cytosol] + Dimethyl sulfide [periplasm] + H2O [periplasm]
   Genes: torZ and torY

47. Hydrogenase (Demethylmenaquinone-8: 2 protons) (periplasm), EC 1.18.99.1
   2-Demethylmenaquinone 8 [cytosol] + Hydrogen [cytosol] + 2 H+ [cytosol] -> 2-Demethylmenaquinol 8 [cytosol] + 2 H+ [periplasm]
   Genes: (hyaB and hyaC and hyaA) or (hybC and hybO and hybA and hybB)

48. Trimethylamine N-oxide reductase (demethylmenaquinol 8)
   2-Demethylmenaquinol 8 + H+ + Trimethylamine N-oxide -> 2-Demethylmenaquinone 8 + H2O + Trimethylamine  (cytosol)
   Genes: dmsB and dmsC and dmsA

49. NADH dehydrogenase (demethylmenaquinone-8 & 3 protons) (periplasm), EC 1.6.5.3
   2-Demethylmenaquinone 8 [cytosol] + 4 H+ [cytosol] + NADH [cytosol] -> 2-Demethylmenaquinol 8 [cytosol] + 3 H+ [periplasm] + NAD+ [cytosol]
   Genes: nuoK and nuoM and nuoF and nuoH and nuoL and nuoA and nuoN and nuoB and nuoG and nuoI and nuoC and nuoJ and nuoE

50. Trimethylamine N-oxide reductase (demethylmenaquinol 8) (periplasm)
   2-Demethylmenaquinol 8 [cytosol] + H+ [periplasm] + Trimethylamine N-oxide [periplasm] -> 2-Demethylmenaquinone 8 [cytosol] + H2O [periplasm] + Trimethylamine [periplasm]
   Genes: (torA and torC) or (torZ and torY)

51. NADH dehydrogenase (demethylmenaquinone-8 & 0 protons)
   2-Demethylmenaquinone 8 + H+ + NADH -> 2-Demethylmenaquinol 8 + NAD+  (cytosol)
   Genes: ndh or wrbA or kefF or yieF

52. NADPH Quinone Reductase (2-Demethylmenaquinone-8)
   2-Demethylmenaquinone 8 + H+ + NADPH -> 2-Demethylmenaquinol 8 + NADP+  (cytosol)
   Genes: mdaB

Genes: atpI, atpC, atpG, atpH, atpA, atpD, atpB, atpF, atpE, caiB, caiC, caiD, appC, appB, cydB, cydA, cydX, cyoA, cyoB, cyoD, cyoC, ynfG, ynfH, ynfF, ynfE, dmsB, dmsC, dmsA, torZ, torY, fdoH, fdoG, fdoI, fdnG, fdnI, fdnH, glpC, glpB, glpA, glpD, gcd, yliI, hyaB, hyaC, hyaA, hybC, hybO, hybA, hybB, hycD, hycC, hycB, hycF, hycE, hycG, dld, ykgG, ykgE, ykgF, lldD, ndh, yieF, kefF, wrbA, nuoK, nuoM, nuoF, nuoH, nuoL, nuoA, nuoN, nuoB, nuoG, nuoI, nuoC, nuoJ, nuoE, mdaB, sthA, narY, narZ, narW, narV, narG, narI, narJ, narH, nirD, nirB, poxB, ppk, ygiN, sdhC, sdhD, sdhA, sdhB, pntB, pntA, torA, torC, trxB, trxA, trxC

Subsystem: Oxidative Phosphorylation